inosine-5'-phosphate biosynthesis II in Parasutterella excrementihominis YIT 11859
Subsystem of Generated by homology with MetaCyc database (JunGeng/Microbiota-D3), a genome-scale metabolic model of Parasutterella excrementihominis YIT 11859. It holds 5 reactions and 4 genes.

reaction | equation | compartment | EC | gene rule | PMID
IMPCYCLOHYDROLASE-RXN: inosine monophosphate cyclohydrolase;IMP cyclohydrolase | IMP + H2O <-> 5-formamido-1-(5-phospho-D-ribosyl)-imidazole-4-carboxamide | system | 3.5.4.10 | WP_008810163.1 | -
AICARTRANSFORM-RXN: phosphoribosylaminoimidazolecarboxamide formyltransferase;AICAR transformylase;aminoimidazole carboxamide ribonucleotide formyltransferase | 5-amino-1-(5-phospho-D-ribosyl)imidazole-4-carboxamide + FORMYL-THF-GLU-N <-> 5-formamido-1-(5-phospho-D-ribosyl)-imidazole-4-carboxamide + H4PteGlun | system | 2.1.2.3 | WP_008810163.1 | -
AIRCARBOXY-RXN: phosphoribosylaminoimidazole carboxylase | 5-amino-1-(5-phospho-D-ribosyl)imidazole-4-carboxylate + 2 H+ <-> 5-amino-1-(5-phospho-beta-D-ribosyl)imidazole + CO2 | system | 4.1.1.21 | HMPREF9439_RS02085 | -
SAICARSYN-RXN: phosphoribosylaminoimidazole-succinocarboxamide synthase;phosphoribosylamidoimidazole-succinocarboxamide synthetase | ATP + L-aspartate + 5-amino-1-(5-phospho-D-ribosyl)imidazole-4-carboxylate -> ADP + 5'-phosphoribosyl-4-(N-succinocarboxamide)-5-aminoimidazole + H+ + phosphate | system | 6.3.2.6 | HMPREF9439_RS02095 | -
AICARSYN-RXN: adenylosuccinate lyase;SAICAR lyase;5'-phosphoribosyl-4-(N-succinocarboxamide)-5-aminoimidazole lyase | 5'-phosphoribosyl-4-(N-succinocarboxamide)-5-aminoimidazole <-> 5-amino-1-(5-phospho-D-ribosyl)imidazole-4-carboxamide + fumarate | system | 4.3.2.2 | purB or purB | -